Porphyrin and chlorophyll metabolism in Gardnerella vaginalis
Subsystem of 2702.481 (emmamglass/bacterialvaginosis_interactions), a genome-scale metabolic model of Gardnerella vaginalis. It holds 8 reactions and 10 genes.
The model file names no subsystems; reactions are grouped by the subsystem or pathway that their identifiers have in BiGG, VMH, KEGG or MetaCyc, so a group may be only a fragment of its pathway.
Gene identifiers with a prefix, such as ckp:ckrop_1905, appear to be sequence matches in KEGG and can belong to other species.

1. (S)-4-Amino-5-oxopentanoate 4,5-aminomutase (rxn38136_c), EC 5.4.3.8
   L-Glutamate1-semialdehyde <-> 5-Aminolevulinate  (cytosol)
   Genes: ckp:ckrop_1905

2. Anaerobic Cobalt Chelatase (rxn37661_c), EC 4.99.1.3
   Co2+ + Sirohydrochlorin <-> Cobalt-precorrin 2 + 2 H+  (cytosol)
   Genes: kal:KALB_1452

3. adenosylcobyric acid synthase (glutamine-hydrolysing) (rxn03540_c), EC 6.3.5.10
   Adenosyl cobyrinate diamide + 4 H2O + 4 ATP + 4 L-Glutamine <-> Adenosylcobyric acid + 4 ADP + 4 Phosphate + 4 L-Glutamate + 4 H+  (cytosol)
   Genes: dor:Desor_2793

4. Coproporphyrinogen-Iii:S-Adenosyl-L-Methionine Oxidoreductase(Decarboxylating) (rxn32318_c), EC 1.3.98.3, 1.3.99.22
   CoproporphyrinogenIII + 2 S-Adenosyl-L-methionine <-> ProtoporphyrinogenIX + 2 5'-Deoxyadenosine + 2 CO2 + 2 L-Methionine  (cytosol)
   Genes: dfo:Dform_00671

5. Magnesium-protoporphyrin IX chelatase (rxn38539_c), EC 6.6.1.1
   Mg + Protoporphyrin + H2O + ATP <-> Mg-protoporphyrin IX + ADP + Phosphate + 3 H+  (cytosol)
   Genes: mka:MK0192 or ssan:NX02_18490

6. S-Adenosyl-L-Methionine:Cobalt-Precorrin-5B (C1)-Methyltransferase (rxn07587_c), EC 2.1.1.195
   Cobalt-precorrin 5B + S-Adenosyl-L-methionine <-> Cobalt-precorrin 6 + S-Adenosyl-homocysteine + H+  (cytosol)
   Genes: fpra:CG447_11805 or pth:PTH_0951

7. CobT (rxn38087_c), EC 2.4.2.21
   Dimethylbenzimidazole + Nicotinate ribonucleotide <-> H+ + Niacin + alpha-Ribazole 5'-phosphate  (cytosol)
   Genes: bpsa:BBU_1201

8. alpha-ribazole 5-phosphate phosphatase (rxn03150_c), EC 3.1.3.73
   alpha-Ribazole 5'-phosphate + H2O -> alpha-Ribazole + Phosphate  (cytosol)
   Genes: cjk:jk0669